One subsystem of KBase model GCF_001025155.1, a genome-scale metabolic model of Bifidobacterium angulatum DSM 20098 = JCM 7096: 17 reactions and 16 genes.
The model file names no subsystems; reactions are grouped by the subsystem or pathway that their identifiers have in BiGG, VMH, KEGG or MetaCyc, so a group may be only a fragment of its pathway.

reaction | equation | compartment | EC | gene rule | PMID
ATP:L-aspartate 4-phosphotransferase | ATP + L-Aspartate <-> ADP + 4-Phospho-L-aspartate | cytosol | 2.7.2.4 | BBAG_RS06970 and BBAG_RS06965 | -
L-Aspartate-4-semialdehyde:NADP+ oxidoreductase (phosphorylating) | NADPH + H+ + 4-Phospho-L-aspartate -> NADP + Phosphate + L-Aspartate4-semialdehyde | cytosol | 1.2.1.11 | asd | -
L-Homoserine:NAD+ oxidoreductase | NAD + L-Homoserine <-> NADH + H+ + L-Aspartate4-semialdehyde | cytosol | 1.1.1.3 | BBAG_RS00645 | -
L-Homoserine:NADP+ oxidoreductase | NADP + L-Homoserine <-> NADPH + H+ + L-Aspartate4-semialdehyde | cytosol | 1.1.1.3 | BBAG_RS00645 | -
ATP:(R)-glycerate 3-phosphotransferase | ATP + Glycerate <-> ADP + H+ + 3-Phosphoglycerate | cytosol | 2.7.1.31 | BBAG_RS06110 | -
3-Phospho-D-glycerate:NAD+ 2-oxidoreductase | NAD + 3-Phosphoglycerate <-> NADH + H+ + 3-Phosphonooxypyruvate | cytosol | 1.1.1.95 | serA | -
3-Phosphoserine:2-oxoglutarate aminotransferase | 2-Oxoglutarate + phosphoserine <-> L-Glutamate + 3-Phosphonooxypyruvate | cytosol | 2.6.1.52 | serC | -
ATP:L-homoserine O-phosphotransferase | ATP + L-Homoserine <-> ADP + H+ + O-Phospho-L-homoserine | cytosol | 2.7.1.39 | thrB | -
O-phospho-L-homoserine phosphate-lyase (adding water;L-threonine-forming) | H2O + O-Phospho-L-homoserine -> Phosphate + L-Threonine | cytosol | 4.2.3.1, 4.2.99.2 | thrC | -
L-threonine ammonia-lyase (2-oxobutanoate-forming) | L-Threonine -> NH3 + 2-Oxobutyrate | cytosol | 4.3.1.19 | ilvA | -
L-threonine acetaldehyde-lyase (glycine-forming) | L-Threonine <-> Glycine + Acetaldehyde | cytosol | 4.1.2.5 | BBAG_RS02500 | -
Succinyl-CoA:glycine C-succinyl-transferase(decarboxylating) | Glycine + H+ + Succinyl-CoA -> CoA + CO2 + 5-Aminolevulinate | cytosol | 2.3.1.37 | - | -
O-phospho-L-serine phosphohydrolase | H2O + phosphoserine -> Phosphate + L-Serine | cytosol | 3.1.3.3 | serB | -
L-serine hydro-lyase [adding 1-C-(indol-3-yl)glycerol 3-phosphate; L-tryptophan and glyceraldehyde-3-phosphate-forming] | L-Serine + Indoleglycerol phosphate -> H2O + L-Tryptophan + Glyceraldehyde3-phosphate | cytosol | 4.2.1.20 | trpA and BBAG_RS04265 | -
S-aminomethyldihydrolipoylprotein:(6S)-tetrahydrofolate aminomethyltransferase (ammonia-forming) | Tetrahydrofolate + S-Aminomethyldihydrolipoylprotein -> NH3 + 5-10-Methylenetetrahydrofolate + Dihydrolipolprotein | cytosol | 2.1.2.10 | gcvH | -
dihydrolipoylprotein:NAD+ oxidoreductase | NAD + Dihydrolipolprotein <-> NADH + H+ + Lipoylprotein | cytosol | 1.8.1.4 | gcvH or gcvH | -
L-cystathionine cysteine-lyase (deaminating; 2-oxobutanoate-forming) | H2O + Cystathionine -> NH3 + L-Cysteine + 2-Oxobutyrate | cytosol | 4.4.1.1 | BBAG_RS02265 | -

Genes: gcvH, BBAG_RS06970, BBAG_RS06965, BBAG_RS06110, BBAG_RS00645, asd, ilvA, thrB, serB, thrC, serA, BBAG_RS02265, BBAG_RS02500, trpA, BBAG_RS04265, serC

Subsystem: Glycine, serine and threonine metabolism